Taurine and hypotaurine metabolism in Escherichia coli 2741950
Subsystem of AGORA2 Escherichia coli 2741950, a genome-scale metabolic model of Escherichia coli 2741950, version 2.01. It holds 3 reactions and 7 genes.

1. 3-Sulfoalanine Carboxy-Lyase, EC 4.1.1.15, 4.1.1.29
   L-cysteate(1-) + H+ → CO2 + Taurine  (cytosol)
   Genes: WP_001295380.1 or WP_000978651.1

2. L-arginine:taurine amidinotransferase
   L-arginine + Taurine ⇌ Ornithine + Taurocyamine  (cytosol)
   Genes: EC2741950_RS04620 or EC2741950_RS23055 or EC2741950_RS15050 or EC2741950_RS06050

3. Hypotaurine:NAD+ Oxidoreductase
   H2O + Hypotaurine + NAD+ ⇌ H+ + NADH + Taurine  (cytosol)
   Genes: WP_001397242.1